Cationic antimicrobial peptide (CAMP) resistance - Bacillus thuringiensis HD-789
KEGG pathway btn01503
Organism: Bacillus thuringiensis HD-789 (Prokaryotes > Bacteria > Bacilli > Bacillus)
Derived from the reference map by orthology, which does not show that the pathway is active here.
Class: Human Diseases > Drug resistance: antimicrobial

Interactions and regulation (reference wiring, genes placed by orthology):
  BTF1_11770 [dltD]/BTF1_04545 [dltD] binds BTF1_04555 [dltB].
  BTF1_04550 [dltC] binds D-Alanine.

Genes:
  BTF1_22010: N-acetylmuramoyl-L-alanine amidase [K01448; EC 3.5.1.28]
  BTF1_11640: N-acetylmuramoyl-L-alanine amidase [K01448; EC 3.5.1.28]
  BTF1_32071: putative N-acetylmuramoyl-L-alanine amidase (peptidoglycan hydrolase) [K01448; EC 3.5.1.28]
  BTF1_26765: germination-specific N-acetylmuramoyl-L-alanine amidase [K01448; EC 3.5.1.28]
  BTF1_15360: N-acetylmuramoyl-L-alanine amidase family protein [K01448; EC 3.5.1.28]
  BTF1_08545: sporulation-specific N-acetylmuramoyl-L-alanine amidase [K01448; EC 3.5.1.28]
  BTF1_02065: N-acetylmuramoyl-L-alanine amidase [K01448; EC 3.5.1.28]
  BTF1_04560: D-alanine--poly(phosphoribitol) ligase subunit 1 [K03367; EC 6.1.1.13]
  BTF1_04555: D-alanyl-lipoteichoic acid biosynthesis protein DltB [K03739]
  BTF1_04550: D-alanine--poly(phosphoribitol) ligase subunit 2 [K14188; EC 6.1.1.13]
  BTF1_11770: dltD protein [K03740]
  BTF1_04545: D-alanyl-lipoteichoic acid biosynthesis protein DltD [K03740]
  BTF1_05030: lysylphosphatidylglycerol synthetase MprF [K14205; EC 2.3.2.3]
